Cardiolipin Biosynthesis CL(16:1(9Z)/16:1(9Z)/18:4(6Z,9Z,12Z,15Z)/18:0) (SMP0284108)

Organism: Mus musculus
Category: Metabolite Pathway / Metabolic

Summary:
Cardiolipin (CL) is an important component of the inner mitochondrial membrane where it constitutes about 20% of the total lipid composition. It is essential for the optimal function of numerous enzymes that are involved in mitochondrial energy metabolism (Wikipedia). Cardiolipin biosynthesis occurs mainly in the mitochondria, but there also exists an alternative synthesis route for CDP-diacylglycerol that takes place in the endoplasmic reticulum. This second route may supplement this pathway. All membrane-localized enzymes are coloured dark green in the image. First, dihydroxyacetone phosphate (or glycerone phosphate) from glycolysis is used by the cytosolic enzyme glycerol-3-phosphate dehydrogenase [NAD(+)] to synthesize sn-glycerol 3-phosphate. Second, the mitochondrial outer membrane enzyme glycerol-3-phosphate acyltransferase esterifies an acyl-group to the sn-1 position of sn-glycerol 3-phosphate to form 1-acyl-sn-glycerol 3-phosphate (lysophosphatidic acid or LPA). Third, the enzyme 1-acyl-sn-glycerol-3-phosphate acyltransferase converts LPA into phosphatidic acid (PA or 1,2-diacyl-sn-glycerol 3-phosphate) by esterifying an acyl-group to the sn-2 position of the glycerol backbone. PA is then transferred to the inner mitochondrial membrane to continue cardiolipin synthesis. Fourth, magnesium-dependent phosphatidate cytidylyltransferase catalyzes the conversion of PA into CDP-diacylglycerol. Fifth, CDP-diacylglycerol--glycerol-3-phosphate 3-phosphatidyltransferase synthesizes phosphatidylglycerophosphate (PGP). Sixth, phosphatidylglycerophosphatase and protein-tyrosine phosphatase dephosphorylates PGP to form phosphatidylglycerol (PG). Last, cardiolipin synthase catalyzes the synthesis of cardiolipin by transferring a phosphatidyl group from a second CDP-diacylglycerol to PG. It requires a divalent metal cation cofactor.

Reactions among these elements:
1. Dihydroxyacetone phosphate + NADH => Glycerol 3-phosphate + NAD; enzyme: Glycerol-3-phosphate dehydrogenase [NAD(+)], cytoplasmic (Gpd1)
2. Palmitoleyl-CoA + Glycerol 3-phosphate => Coenzyme A + LysoPA(16:1(9Z)/0:0); enzyme: Glycerol-3-phosphate acyltransferase (Gpam), glycerol-3-phosphate acyltransferase
3. LysoPA(16:1(9Z)/0:0) + Palmitoleyl-CoA => PA(16:1(9Z)/16:1(9Z)) + Coenzyme A; enzyme: 1-Acyl-sn-glycerol-3-phosphate acyltransferase epsilon (Agpat5)
4. Cytidine triphosphate + PA(16:1(9Z)/16:1(9Z)) => Pyrophosphate + CDP-DG(16:1(9Z)/16:1(9Z)); enzyme: Phosphatidate cytidylyltransferase 2 (Cds2)
5. CDP-DG(16:1(9Z)/16:1(9Z)) + Glycerol 3-phosphate => PGP(16:1(9Z)/16:1(9Z)) + Cytidine monophosphate; enzyme: CDP-diacylglycerol--glycerol-3-phosphate 3-phosphatidyltransferase, mitochondrial (Pgs1)

Proteins:
Glycerol-3-phosphate dehydrogenase [NAD(+)], cytoplasmic (Gpd1, P13707); Glycerol-3-phosphate dehydrogenase [NAD(+)], cytoplasmic (Gpd1, Q5DTS5); 1-Acyl-sn-glycerol-3-phosphate acyltransferase epsilon (Agpat5, Q9D1E8); 1-acyl-sn-glycerol-3-phosphate acyltransferase epsilon (Agpat5, Q8CGN6); Phosphatidate cytidylyltransferase 2 (Cds2, Q99L43); Phosphatidate cytidylyltransferase 2 (Cds2, Q6NSU1); CDP-diacylglycerol--glycerol-3-phosphate 3-phosphatidyltransferase, mitochondrial (Pgs1, Q8BHF7); CDP-diacylglycerol--glycerol-3-phosphate 3-phosphatidyltransferase, mitochondrial (Pgs1, Q8R4R7); Phosphatidylglycerophosphatase and protein-tyrosine phosphatase 1 (Ptpmt1, Q66GT5); Phosphatidylglycerophosphatase and protein-tyrosine phosphatase 1 (Ptpmt1, Q9D622); Glycerol-3-phosphate acyltransferase; Cardiolipin synthase

Genes in the diagram:
Gpam, Crls1

Metabolites:
CDP-DG(16:1(9Z)/16:1(9Z)); Coenzyme A; Cytidine monophosphate; Cytidine triphosphate; Dihydroxyacetone phosphate; Glycerol 3-phosphate; Hydrogen Ion; LysoPA(16:1(9Z)/0:0); NAD; NADH; PA(16:1(9Z)/16:1(9Z)); Palmitoleyl-CoA; PG(16:0/16:0); PGP(16:1(9Z)/16:1(9Z)); Phosphate; Pyrophosphate; Water

References:
PMID 3027100, PMID 3755721, PMID 3015943, PMID 1721057, PMID 16682971, PMID 16141072